AGORA 1.03 Cronobacter sakazakii ATCC BAA-894: Folate metabolism
Organism: Cronobacter sakazakii ATCC BAA-894
28 reactions and 23 genes.

1. 4-amino-4-deoxychorismate synthase (ADCS), EC 2.6.1.85
   chorismate + L-glutamine -> 4-amino-4-deoxychorismate + L-glutamate(1-)  (cytosol)
   Genes: 290339.8.peg.1275 or 290339.8.peg.3898

2. 4-aminobenzoate synthase (ADCL), EC 4.1.3.38
   4-amino-4-deoxychorismate -> 4-Aminobenzoate + H+ + pyruvate  (cytosol)
   Genes: 290339.8.peg.1275 or 290339.8.peg.3898

3. dihydropteroate synthase (DHPS)
   2-Amino-4-hydroxy-6-hydroxymethyl-7,8-dihydropteridine + 4-Aminobenzoate -> Dihydropteroate + H2O  (cytosol)
   Genes: g.683.peg.2327

4. dihydrofolate synthase (DHFS), EC 6.3.2.12, 6.3.2.17
   ATP + Dihydropteroate + L-glutamate(1-) -> ADP + 7,8-Dihydrofolate + H+ + phosphate  (cytosol)
   Genes: 290339.8.peg.801

5. dihydrofolate reductase (DHFOR2)
   7,8-Dihydrofolate + NADP+ <-> Folate + NADPH  (cytosol)
   Genes: (g.683.peg.598 or g.683.peg.757) or g.683.peg.2218

6. Dihydrofolate Reductase (DHFR), EC 1.5.1.3
   7,8-Dihydrofolate + H+ + NADPH <-> NADP+ + 5,6,7,8-Tetrahydrofolate  (cytosol)
   Genes: 290339.8.peg.1748 or 290339.8.peg.1749 or 290339.8.peg.2919

7. Folylpolyglutamate Synthetase (FPGS)
   ATP + 4 L-glutamate(1-) + 5,6,7,8-Tetrahydrofolate -> pentaglutamyl folate (THF) + ADP + 3 H2O + H+ + phosphate  (cytosol)
   Genes: 290339.8.peg.801

8. TetrahydrofolateL-glutamate gamma-ligase (ADP-forming) (FPGS_tm), EC 6.3.2.17
   ATP + L-glutamate(1-) + 5,6,7,8-Tetrahydrofolate -> ADP + H+ + phosphate + Tetrahydrofolyl-[Glu](2)  (cytosol)
   Genes: g.683.peg.3879 and g.683.peg.3879

9. Glutamate formiminotransferase (EC 2.1.2.5) @ Glutamate formyltransferase (GLUFORT)
   5-Formiminotetrahydrofolate + L-glutamate(1-) <-> N-Formimidoyl-L-glutamate + H+ + 5,6,7,8-Tetrahydrofolate  (cytosol)
   Genes: g.683.peg.2673

10. Glycine Cleavage System (GLYCL), EC 1.4.4.2, 1.8.1.4, 2.1.2.10
   Glycine + NAD+ + 5,6,7,8-Tetrahydrofolate -> CO2 + 5,10-Methylenetetrahydrofolate + NADH + Ammonium  (cytosol)
   Genes: g.683.peg.3293

11. methylenetetrahydrofolate reductase NADPH2 (METFR)
   5-Methyltetrahydrofolate + NADP+ <-> 2 H+ + 5,10-Methylenetetrahydrofolate + NADPH  (cytosol)
   Genes: g.683.peg.2676

12. Methylenetetrahydrofolate Dehydrogenase (NADP) (MTHFD), EC 1.5.1.5
   5,10-Methylenetetrahydrofolate + NADP+ <-> 5,10-Methenyltetrahydrofolate + NADPH  (cytosol)
   Genes: g.683.peg.1126 and g.683.peg.1126

13. aminomethyltransferase (FOMETR)
   5-formyltetrahydrofolate(2-) + H+ <-> H2O + 5,10-Methenyltetrahydrofolate  (cytosol)
   Genes: g.683.peg.3293

14. Methenyltetrahydrofolate Cyclohydrolase (MTHFC), EC 1.5.1.15, 3.5.4.9
   H2O + 5,10-Methenyltetrahydrofolate <-> 10-Formyltetrahydrofolate + H+  (cytosol)
   Genes: g.683.peg.1126 and g.683.peg.1126

15. Folylpolyglutamate Synthetase (10Fthf) (FPGS7)
   10-Formyltetrahydrofolate + ATP + 4 L-glutamate(1-) -> 10-formyltetrahydrofolate-[Glu](5) + ADP + 3 H2O + H+ + phosphate  (cytosol)
   Genes: g.683.peg.3879 and g.683.peg.3879

16. formyltetrahydrofolate deformylase (FTHFD), EC 3.5.1.10
   10-Formyltetrahydrofolate + H2O -> Formate + H+ + 5,6,7,8-Tetrahydrofolate  (cytosol)
   Genes: g.683.peg.612

17. 5-Methyltetrahydrofolate:NAD+ Oxidoreductase / Ec:1.5.1.20 (r0792)
   5-Methyltetrahydrofolate + NAD+ <-> 2 H+ + 5,10-Methylenetetrahydrofolate + NADH  (cytosol)
   Genes: g.683.peg.2676

18. dihydropteroate synthase (DHPS2), EC 2.5.1.15
   4-Aminobenzoate + 6-hydroxymethyl-dihydropterin pyrophosphate -> Dihydropteroate + Diphosphate  (cytosol)
   Genes: 290339.8.peg.3174

19. dihydropteroate synthase (FOLD3), EC 2.5.1.15
   2-Amino-4-hydroxy-6-hydroxymethyl-7,8-dihydropteridine diphosphate + 4-Aminobenzoate -> Dihydropteroate + Diphosphate  (cytosol)
   Genes: g.683.peg.2327

20. dihydroneopterin aldolase (DHNPA)
   Dihydroneopterin -> 2-Amino-4-hydroxy-6-hydroxymethyl-7,8-dihydropteridine + glycolaldehyde  (cytosol)
   Genes: g.683.peg.2066

21. 2-amino-4-hydroxy-6-hydroxymethyldihydropteridine diphosphokinase (HPPK)
   2-Amino-4-hydroxy-6-hydroxymethyl-7,8-dihydropteridine + ATP -> 2-Amino-4-hydroxy-6-hydroxymethyl-7,8-dihydropteridine diphosphate + AMP + H+  (cytosol)
   Genes: g.683.peg.2718

22. dihydroneopterin aldolase (DHNPA2)
   Dihydroneopterin -> 6-hydroxymethyl dihydropterin + glycolaldehyde  (cytosol)
   Genes: 290339.8.peg.322

23. 6-hydroxymethyl-dihydropterin pyrophosphokinase (HPPK2), EC 2.7.6.3
   6-hydroxymethyl dihydropterin + ATP -> 6-hydroxymethyl-dihydropterin pyrophosphate + AMP + H+  (cytosol)
   Genes: 290339.8.peg.2829

24. 5-Formethyltetrahydrofolate Cyclo-Ligase (FTHFCL), EC 6.3.3.2
   5-formyltetrahydrofolate(2-) + ATP -> ADP + 5,10-Methenyltetrahydrofolate + phosphate  (cytosol)
   Genes: g.683.peg.3371

25. GTP 7, 8-8, 9-Dihydrolase (r0120), EC 3.5.4.16
   GTP + H2O -> Formamidopyrimidine nucleoside triphosphate  (cytosol)
   Genes: g.683.peg.4021

26. Formamidopyrimidine Nucleoside Triphosphate 7, 8-8, 9-Dihydrolase (r0775), EC 3.5.4.16
   Formamidopyrimidine nucleoside triphosphate + H2O -> 2,5-Diaminopyrimidine nucleoside triphosphate + Formate + H+  (cytosol)
   Genes: g.683.peg.4021

27. GTP 7, 8-8, 9-Dihydrolase (r0777), EC 3.5.4.16
   2,5-Diaminopyrimidine nucleoside triphosphate -> 2,5-Diamino-6-(5-triphosphoryl-3,4-trihydroxy-2-oxopentyl)- amino-4-oxopyrimidine  (cytosol)
   Genes: g.683.peg.4021

28. 2-Amino-4-Hydroxy-6- (Erythro-1, 2, 3-Trihydroxypropyl) Dihydropteridine Triphosphate 7, 8-8, 9-Dihydrolase (r0708), EC 3.5.4.16
   7,8-dihydroneopterin 3-triphosphate(4-) + H2O -> 2,5-Diamino-6-(5-triphosphoryl-3,4-trihydroxy-2-oxopentyl)- amino-4-oxopyrimidine  (cytosol)
   Genes: g.683.peg.4021